Starch and sucrose metabolism in Caenorhabditis elegans
Subsystem of Caenorhabditis_elegans_metabolic_network_model_iCEL1273 (ImNotaGit/MTA), a genome-scale metabolic model of Caenorhabditis elegans. It holds 15 reactions and 20 genes.

1. UDP-D-glucuronate carboxy-lyase (UDP-D-xylose-forming) (RC01384)
   H+ + UDP-D-glucuronate -> CO2 + UDP-D-xylose  (cytosol)
   Genes: sqv-1

2. cellobiose glucohydrolase (RC00306)
   Cellobiose + H2O -> 2 D-Glucose  (cytosol)
   Genes: klo-1 or klo-2

3. glycogenin; glycogen synthase (RC03681)
   UDPglucose -> non-branching glycogen + H+ + UDP  (cytosol)
   Genes: (M116.2 or gyg-1 or gyg-2) and gsy-1

4. 1,4-alpha-D-Glucan:1,4-alpha-D-glucan 6-alpha-D-(1,4-alpha-D-glucano)-transferase (RC02110)
   non-branching glycogen -> glycogen  (cytosol)
   Genes: T04A8.7

5. glycogen phosphorylase (RCC0043)
   glycogen + 0.5 Phosphate -> 0.5 D-Glucose 1-phosphate + 0.5 Limited dextrin 1  (cytosol)
   Genes: pygl-1

6. dextrin transglycosylase (RCC0044)
   Limited dextrin 1 -> Limited dextrin 2  (cytosol)
   Genes: agl-1

7. Dextrin 6-alpha-D-glucanohydrolase (RCC0045)
   Limited dextrin 2 + 0.2 H2O -> 0.2 beta-D-Glucose + 0.8 Limited dextrin 3  (cytosol)
   Genes: agl-1

8. dextrin phosphorylase (RCC0046)
   Limited dextrin 3 + Phosphate -> D-Glucose 1-phosphate  (cytosol)
   Genes: pygl-1

9. maltose glucohydrolase (RC00028)
   H2O + Maltose -> 2 alpha-D-Glucose  (cytosol)
   Genes: aagr-1 or aagr-2

10. trehalose 6-phosphate synthase (RC02737)
   alpha-D-Glucose 6-phosphate + UDPglucose -> H+ + alpha,alpha'-Trehalose 6-phosphate + UDP  (cytosol)
   Genes: tps-1 or tps-2

11. Trehalose-6-phosphate phosphohydrolase (RC02778)
   H2O + alpha,alpha'-Trehalose 6-phosphate -> Phosphate + Trehalose  (cytosol)
   Genes: gob-1

12. alpha,alpha-trehalose glucohydrolase (RC00010)
   H2O + Trehalose -> 2 D-Glucose  (cytosol)
   Genes: tre-1 or tre-2 or tre-3 or tre-4 or tre-5

Boundary reactions, cytosol, leaves the system: glycogen; Trehalose; UDP-D-xylose.

Genes: sqv-1, klo-1, klo-2, M116.2, gyg-1, gyg-2, gsy-1, T04A8.7, pygl-1, agl-1, aagr-1, aagr-2, tre-1, tre-2, tre-3, tre-4, tre-5, tps-1, tps-2, gob-1